AGORA 1.03 Rhodococcus erythropolis PR4: Methionine and cysteine metabolism
Organism: Rhodococcus erythropolis PR4
28 reactions and 27 genes.

1. Methyltransferase
   5 Methyltetrahydropteroyltri L glutamate + S-Adenosyl-L-homocysteine + proton <-> S-Adenosyl-L-methionine + Tetrahydropteroyltri L glutamate  (cytosol)
   Genes: g.461.peg.1128 or g.461.peg.4747

2. Adenosylhomocysteinase
   S-Adenosyl-L-homocysteine + Water <-> Adenosine + L-homocysteine  (cytosol)
   Genes: g.461.peg.1968 or g.461.peg.4963

3. O-Acetyl-L-homoserine acetate-lyase
   O-Acetyl-L-homoserine + Reduced thioredoxin + thiosulfate(2-) <-> acetate + proton + L-homocysteine + Sulfite + Oxidized thioredoxin  (cytosol)
   Genes: 234621.6.peg.1923 or 234621.6.peg.2504 or 234621.6.peg.5724

4. cysteine synthase (Thiosulfate)
   O-Acetyl-L-serine + Reduced thioredoxin + thiosulfate(2-) <-> acetate + L-cysteine + proton + Sulfite + Oxidized thioredoxin  (cytosol)
   Genes: 234621.6.peg.1553 or 234621.6.peg.2162

5. Cysteine Desulfhydrase, EC 4.4.1.1, 4.4.1.28, 4.4.1.8
   L-cysteine + Water -> Hydrogen sulfide + Ammonium + pyruvate  (cytosol)
   Genes: g.461.peg.2854 or g.461.peg.4487

6. O-acetylhomoserine (thiol)-lyase, EC 2.5.1.49
   O-Acetyl-L-homoserine + Hydrogen sulfide -> acetate + proton + L-homocysteine  (cytosol)
   Genes: 234621.6.peg.1923 or 234621.6.peg.2504 or 234621.6.peg.5724

7. Cystathionine Beta-Synthase, EC 4.2.1.22
   L-homocysteine + L-serine -> L-cystathionine + Water  (cytosol)
   Genes: 234621.6.peg.4809

8. Cystathionine G-Lyase, EC 4.4.1.1
   L-cystathionine + Water -> 2-Oxobutanoate + L-cysteine + Ammonium  (cytosol)
   Genes: g.461.peg.4487 or g.461.peg.2854

9. Cysteine Transaminase, EC 2.6.1.1, 2.6.1.3
   2-Oxoglutarate + L-cysteine <-> L-glutamate(1-) + 3-mercaptopyruvate  (cytosol)

10. 3-Mercaptolactate:NAD+ Oxidoreductase
   3-Mercaptolactate + Nicotinamide adenine dinucleotide <-> proton + 3-mercaptopyruvate + Nicotinamide adenine dinucleotide - reduced  (cytosol)
   Genes: g.461.peg.6622 or g.461.peg.4167

11. 3-Mercaptopyruvate Sulfurtransferase, EC 2.8.1.2
   hydrogen cyanide + 3-mercaptopyruvate -> proton + pyruvate + thiocyanate  (cytosol)
   Genes: g.461.peg.3732

12. 3-Mercaptopyruvate Sulfurtransferase (sulfide-forming)
   3-mercaptopyruvate + Reduced thioredoxin -> Hydrogen sulfide + pyruvate + Oxidized thioredoxin  (cytosol)

13. cysteine synthase, EC 2.5.1.47, 2.5.1.65
   O-Acetyl-L-serine + Hydrogen sulfide -> acetate + L-cysteine + proton  (cytosol)
   Genes: 234621.6.peg.1553 or 234621.6.peg.2162

14. Cystathionine Beta-Synthase (sulfide-forming)
   L-cysteine + L-homocysteine -> L-cystathionine + Hydrogen sulfide  (cytosol)

15. O-succinylhomoserine lyase (H2S), irreversible, EC 2.5.1.-, 2.5.1.48
   Hydrogen sulfide + O-Succinyl-L-homoserine -> proton + L-homocysteine + Succinate  (cytosol)
   Genes: 234621.6.peg.4808

16. Methionine Synthase, EC 2.1.1.13
   5-Methyltetrahydrofolate + L-homocysteine -> proton + L-methionine + 5,6,7,8-Tetrahydrofolate  (cytosol)
   Genes: 234621.6.peg.3695

17. Methionine Adenosyltransferase, EC 2.5.1.6
   ATP + Water + L-methionine -> S-Adenosyl-L-methionine + hydrogenphosphate + Diphosphate  (cytosol)
   Genes: g.461.peg.2041

18. methionine g lyase, EC 4.4.1.11
   Water + L-methionine -> 2-Oxobutanoate + Methanethiol + Ammonium  (cytosol)
   Genes: g.461.peg.5262

19. 5 methyltetrahydropteroyltriglutamate homocysteine S methyltransferase
   5 Methyltetrahydropteroyltri L glutamate + L-homocysteine -> L-methionine + Tetrahydropteroyltri L glutamate  (cytosol)
   Genes: 234621.6.peg.2061 or 234621.6.peg.5268

20. sulfite reductase (NADPH2), EC 1.8.1.2
   3 Water + Hydrogen sulfide + 3 Nicotinamide adenine dinucleotide phosphate <-> 5 proton + 3 Nicotinamide adenine dinucleotide phosphate - reduced + Sulfite  (cytosol)
   Genes: g.461.peg.5134 and unknown gene

21. O-Acetyl-L-homoserine succinate-lyase (adding cysteine), EC 2.5.1.48
   O-Acetyl-L-homoserine + L-cysteine -> acetate + L-cystathionine + proton  (cytosol)
   Genes: 234621.6.peg.4808

22. O-succinylhomoserine lyase (L-cysteine), EC 2.5.1.48
   L-cysteine + O-Succinyl-L-homoserine -> L-cystathionine + proton + Succinate  (cytosol)
   Genes: 234621.6.peg.4808

23. S-adenosylhomocysteine nucleosidase reversible, EC 3.2.2.9
   S-Adenosyl-L-homocysteine + Water <-> Adenine + S-Ribosyl-L-homocysteine  (cytosol)
   Genes: g.461.peg.2412 and g.461.peg.2412

24. S-ribosylhomocysteine cleavage enzyme, EC 4.4.1.21
   S-Ribosyl-L-homocysteine -> 4,5-dihydroxy-2,3-pentanedione + L-homocysteine  (cytosol)

25. homoserine O-trans-acetylase, EC 2.3.1.31
   Acetyl-CoA + L-homoserine <-> O-Acetyl-L-homoserine + Coenzyme A  (cytosol)
   Genes: 234621.6.peg.2503

26. RE3009C
   Phosphoadenosine phosphosulfate + Reduced thioredoxin -> 2 proton + adenosine 3,5-bismonophosphate(4-) + Sulfite + Oxidized thioredoxin  (cytosol)
   Genes: g.461.peg.3319 and g.461.peg.3319

27. Serine acetyltransferase (EC 2.3.1.30)
   Acetyl-CoA + L-serine -> O-Acetyl-L-serine + Coenzyme A  (cytosol)
   Genes: 234621.6.peg.1554

28. L-Serine Ammonia-Lyase Ec:4.3.1.17
   L-serine -> Ammonium + pyruvate  (cytosol)
   Genes: g.461.peg.2540 and g.461.peg.2540